Tyrosine, Tryptophan, and Phenylalanine Metabolism in Streptomyces coelicolor A3(2)
Subsystem of model_cameo (sulheim/iKS1317), a genome-scale metabolic model of Streptomyces coelicolor A3(2). It holds 19 reactions and 31 genes.
The model file names no subsystems; reactions are grouped by the subsystem or pathway that their identifiers have in BiGG, VMH, KEGG or MetaCyc, so a group may be only a fragment of its pathway.

1. 3-deoxy-D-arabino-heptulosonate 7-phosphate synthetase (DDPA), EC 2.5.1.54
   H2O + D-Erythrose 4-phosphate + Phosphoenolpyruvate -> Phosphate + 2-Dehydro-3-deoxy-D-arabino-heptonate 7-phosphate  (cytoplasm)
   Genes: SCO2115 or SCO3210

2. 3-dehydroquinate synthase (DHQS), EC 4.2.3.4
   2-Dehydro-3-deoxy-D-arabino-heptonate 7-phosphate -> 3-Dehydroquinate + Phosphate  (cytoplasm)
   Genes: SCO1494

3. 3-dehydroquinate dehydratase, irreversible (DHQTi), EC 4.2.1.10
   3-Dehydroquinate -> H2O + 3-Dehydroshikimate  (cytoplasm)
   Genes: SCO1961

4. shikimate dehydrogenase (SHK3Dr), EC 1.1.1.25, 1.1.1.282
   NADPH + 3-Dehydroshikimate + H+ <-> NADP+ + Shikimate  (cytoplasm)
   Genes: SCO1498

5. shikimate kinase (SHKK), EC 2.7.1.71
   ATP + Shikimate -> Shikimate 5-phosphate + H+ + ADP  (cytoplasm)
   Genes: SCO1495

6. 3-phosphoshikimate 1-carboxyvinyltransferase (PSCVT), EC 2.5.1.19
   Shikimate 5-phosphate + Phosphoenolpyruvate <-> 5-O-(1-Carboxyvinyl)-3-phosphoshikimate + Phosphate  (cytoplasm)
   Genes: SCO5212 or SCO6819

7. chorismate synthase (CHORS), EC 4.2.3.5
   5-O-(1-Carboxyvinyl)-3-phosphoshikimate -> Phosphate + chorismate  (cytoplasm)
   Genes: SCO1496

8. anthranilate synthase (ANS), EC 4.1.3.27
   L-Glutamine + chorismate -> Pyruvate + L-Glutamate + H+ + Anthranilate  (cytoplasm)
   Genes: (SCO3213 and SCO3214) or SCO2043 or SCO2117

9. anthranilate phosphoribosyltransferase (ANPRT), EC 2.4.2.18
   Anthranilate + 5-Phospho-alpha-D-ribose 1-diphosphate -> N-(5-Phospho-D-ribosyl)anthranilate + Diphosphate  (cytoplasm)
   Genes: SCO2147 or SCO3212

10. phosphoribosylanthranilate isomerase (irreversible) (PRAIi), EC 5.3.1.24
   N-(5-Phospho-D-ribosyl)anthranilate -> 1-(2-Carboxyphenylamino)-1-deoxy-D-ribulose 5-phosphate  (cytoplasm)
   Genes: SCO2050

11. indole-3-glycerol-phosphate synthase (IGPS), EC 4.1.1.48
   H+ + 1-(2-Carboxyphenylamino)-1-deoxy-D-ribulose 5-phosphate -> H2O + C'-(3-Indolyl)-glycerol 3-phosphate + CO2  (cytoplasm)
   Genes: SCO2039 or SCO3211

12. tryptophan synthase (indoleglycerol phosphate) (TRPS1), EC 4.2.1.20
   C'-(3-Indolyl)-glycerol 3-phosphate + L-Serine -> H2O + Glyceraldehyde 3-phosphate + L-Tryptophan  (cytoplasm)
   Genes: SCO2036 and SCO2037

13. tryptophan synthase (indoleglycerol phosphate) (TRPS3), EC 4.1.2.8, 4.2.1.20
   C'-(3-Indolyl)-glycerol 3-phosphate -> Glyceraldehyde 3-phosphate + Indole  (cytoplasm)
   Genes: SCO2036 and SCO2037

14. tryptophan synthase (indole) (TRPS2), EC 4.2.1.122, 4.2.1.20
   Indole + L-Serine -> H2O + L-Tryptophan  (cytoplasm)
   Genes: SCO2036 and SCO2037

15. phenylalanine transaminase (PHETA1), EC 2.6.1.1, 2.6.1.5, 2.6.1.57
   L-Phenylalanine + 2-Oxoglutarate <-> L-Glutamate + Phenylpyruvate  (cytoplasm)
   Genes: SCO1859 or SCO2053 or SCO3944 or SCO4645 or SCO3658

16. tyrosine transaminase (TYRTA), EC 2.6.1.1, 2.6.1.5, 2.6.1.57
   L-Tyrosine + 2-Oxoglutarate <-> L-Glutamate + 3-(4-Hydroxyphenyl)pyruvate  (cytoplasm)
   Genes: SCO1859 or SCO2053 or SCO3944 or SCO4645 or SCO3658

17. chorismate mutase (CHORM), EC 5.4.99.5
   chorismate -> Prephenate  (cytoplasm)
   Genes: SCO1762 or SCO2019 or SCO4784

18. prephenate dehydrogenase (PPND), EC 1.3.1.12
   Prephenate + NAD+ -> CO2 + NADH + 3-(4-Hydroxyphenyl)pyruvate  (cytoplasm)
   Genes: SCO1761 or SCO3221

19. prephenate dehydratase (PPNDH), EC 4.2.1.51, 4.2.1.91
   Prephenate + H+ -> H2O + Phenylpyruvate + CO2  (cytoplasm)
   Genes: SCO3962